1196178.3 (emmamglass/PATHGENN): Lysine biosynthesis
Organism: Listeria monocytogenes serotype 1/2a str. 98-2035
12 reactions and 19 genes.
The model file names no subsystems; reactions are grouped by the subsystem or pathway that their identifiers have in BiGG, VMH, KEGG or MetaCyc, so a group may be only a fragment of its pathway.
The model names genes by KEGG entries, such as lmo:lmo1011. These are probably homologs, not this organism's own genes.

reaction | equation | compartment | EC | gene rule | PMID
rxn03030_c: Acetyl-CoA:L-2,3,4,5-tetrahydrodipicolinate N2-acetyltransferase | tetrahydrodipicolinate + H2O + Acetyl-CoA <-> L-2-Acetamido-6-oxopimelate + CoA | cytosol | 2.3.1.89 | lmo:lmo1011 | -
rxn03086_c: Acetyl-L,L-diaminopimelate aminotransferase | 2-Oxoglutarate + N-acetyl-LL-2,6-diaminopimelate <-> L-Glutamate + L-2-Acetamido-6-oxopimelate | cytosol | 2.6.1.- | lmn:LM5578_1088 | -
rxn03087_c: N-Succinyl-L-2,6-Diaminoheptanedioate:2-Oxoglutarate Amino-Transferase | N-Succinyl-L-2,6-diaminopimelate + 2-Oxoglutarate <-> N-Succinyl-L-2-amino-6-oxopimelate + L-Glutamate | cytosol | 2.6.1.17 | lmo:lmo1588 | -
rxn17384_c: 2-Aminoadipic Aminotransferase | L-2-Aminoadipate + 2-Oxoglutarate <-> 2-Oxoadipate + L-Glutamate | cytosol | 2.6.1.39 | lmoe:BN418_2525 or clb:Clo1100_2190 | -
rxn01973_c: N-Succinyl-LL-2,6-diaminoheptanedioate amidohydrolase | N-Succinyl-L-2,6-diaminopimelate + H2O <-> Succinate + LL-2,6-Diaminopimelate | cytosol | 3.5.1.18 | lacy:A4V08_35160 or lmn:LM5578_1767 or skl:C7J89_02830 or lmn:LM5578_0310 | -
rxn01972_c: N6-Acetyl-LL-2,6-diaminoheptanedioate amidohydrolase | N-acetyl-LL-2,6-diaminopimelate + H2O <-> LL-2,6-Diaminopimelate + Acetate | cytosol | 3.5.1.47 | lmo:lmo1012 | -
rxn27789_c: DAPE | LL-2,6-Diaminopimelate <-> meso-2,6-Diaminopimelate | cytosol | 5.1.1.7 | lmo:lmo2018 | -
rxn27788_c: DAP-decarboxylase | meso-2,6-Diaminopimelate + H+ -> L-Lysine + CO2 | cytosol | 4.1.1.20 | lmn:LM5578_2153 | -
rxn02011_c: Udp-N-Acetylmuramoyl-L-Alanyl-D-Glutamate:(L)-Meso-2,6-Diaminoheptanedioate Gamma-Ligase (Adp-Forming) | ATP + meso-2,6-Diaminopimelate + UDP-N-acetylmuramoyl-L-alanyl-D-glutamate -> UDP-N-acetylmuramoyl-L-alanyl-D-gamma-glutamyl-meso-2-6-diaminopimelate + ADP + Phosphate + H+ | cytosol | 6.3.2.13 | lmn:LM5578_2241 | -
rxn13914_c: UDP-N-acetylmuramoyl-L-alanyl-D-glutamyl-meso-2,6-diaminopimeloyl-D-alanyl-D-alanine synthetase | Ala-Ala + UDP-N-acetylmuramoyl-L-alanyl-D-gamma-glutamyl-meso-2-6-diaminopimelate + ATP <-> UDP-N-acetylmuramoyl-L-alanyl-D-glutamyl-6-carboxy-L-lysyl-D-alanyl- D-alanine + ADP + Phosphate + H+ | cytosol | 6.3.2.10, 6.3.2.15 | hmo:HM1_1592 or halk:CUU95_12670 or kim:G3T16_04170 or dsf:UWK_01734 or lmn:LM5578_0935 | -
rxn27816_c: (S)-2,3,4,5-tetrahydropyridine-2,6-dicarboxylate:NAD(P)+ oxidoreductase | NAD + tetrahydrodipicolinate <-> Dihydrodipicolinate + NADH + H+ | cytosol | 1.3.1.26 | lmo:lmo1907 | -
rxn27815_c: (S)-2,3,4,5-tetrahydropyridine-2,6-dicarboxylate:NAD(P)+ oxidoreductase | NADP + tetrahydrodipicolinate <-> NADPH + H+ + Dihydrodipicolinate | cytosol | 1.3.1.26 | lmo:lmo1907 | -

Genes: hmo:HM1_1592, halk:CUU95_12670, kim:G3T16_04170, dsf:UWK_01734, lmn:LM5578_0935, lmo:lmo1011, lmo:lmo1588, lacy:A4V08_35160, lmn:LM5578_1767, skl:C7J89_02830, lmn:LM5578_0310, lmo:lmo1012, lmn:LM5578_1088, lmoe:BN418_2525, clb:Clo1100_2190, lmn:LM5578_2153, lmo:lmo1907, lmo:lmo2018, lmn:LM5578_2241